A KEGG organism pathway
Organism: Glaciecola sp. 4H-3-7+YE-5 (Prokaryotes > Bacteria > other Gammaproteobacteria > Glaciecola) (part 7 of 9)
The steps and any description are KEGG's general ones. This genome's genes are matched to them by orthology.

[Further reactions]
  2-Methylprop-2-enoyl-CoA <=> (S)-3-Hydroxyisobutyryl-CoA. 2-Methylprop-2-enoyl-CoA + H2O <=> (S)-3-Hydroxyisobutyryl-CoA (R04224, EC 4.2.1.17). Catalysed by 3-hydroxyacyl-CoA dehydrogenase / enoyl-CoA hydratase / 3-hydroxybutyryl-CoA epimerase: Glaag_2668; 3-hydroxyacyl-CoA dehydrogenase / enoyl-CoA hydratase / 3-hydroxybutyryl-CoA epimerase / enoyl-CoA isomerase: Glaag_4107.
  (S)-3-Hydroxyisobutyrate <=> (S)-Methylmalonate semialdehyde. (S)-3-Hydroxyisobutyrate + NAD+ <=> (S)-Methylmalonate semialdehyde + NADH + H+ (R05066, EC 1.1.1.31). Catalysed by 3-hydroxyisobutyrate dehydrogenase: Glaag_3458.
  (S)-Methylmalonate semialdehyde <=> Propanoyl-CoA. (S)-Methylmalonate semialdehyde + CoA + NAD+ <=> Propanoyl-CoA + CO2 + NADH + H+ (R00935, EC 1.2.1.27). Catalysed by malonate-semialdehyde dehydrogenase (acetylating) / methylmalonate-semialdehyde dehydrogenase: Glaag_3461.
  2-Methylpropanoyl-CoA <=> [Dihydrolipoyllysine-residue (2-methylpropanoyl)transferase] S-(2-methylpropanoyl)dihydrolipoyllysine. 2-Methylpropanoyl-CoA + Enzyme N6-(dihydrolipoyl)lysine <=> CoA + [Dihydrolipoyllysine-residue (2-methylpropanoyl)transferase] S-(2-methylpropanoyl)dihydrolipoyllysine (R02662, EC 2.3.1.168). Catalysed by 2-oxoisovalerate dehydrogenase E2 component (dihydrolipoyl transacylase): Glaag_2230.
  (9Z,12Z,15Z)-Octadecatrienoic acid <=> Phosphatidylcholine. Phosphatidylcholine + H2O <=> 1-Acyl-sn-glycero-3-phosphocholine + (9Z,12Z,15Z)-Octadecatrienoic acid (R07859, EC 3.1.1.4). Catalysed by phospholipase A1/A2: Glaag_2180.
  Phosphatidylcholine <=> Phosphatidate. Phosphatidylcholine + H2O <=> Phosphatidate + Choline (R01310, EC 3.1.4.4). Catalysed by phospholipase D1/2: Glaag_3733.
  (9Z,12Z,15Z)-Octadecatrienoic acid <=> Phosphatidylcholine. Phosphatidylcholine + H2O <=> 2-Acyl-sn-glycero-3-phosphocholine + (9Z,12Z,15Z)-Octadecatrienoic acid (R07860, EC 3.1.1.32). Catalysed by phospholipase A1/A2: Glaag_2180.
  Phenylpyruvate <=> 2-Hydroxyphenylacetate. Phenylpyruvate + Oxygen <=> 2-Hydroxyphenylacetate + CO2 (R01372, EC 1.13.11.27). Catalysed by 4-hydroxyphenylpyruvate dioxygenase: Glaag_1331.
  D-Phenylalanine <=> Phenylpyruvate. D-Phenylalanine + 2-Oxoglutarate <=> Phenylpyruvate + D-Glutamate (R01582, EC 2.6.1.21). Catalysed by D-alanine transaminase: Glaag_0266.
  2-Phenylacetamide <=> Phenylacetic acid. 2-Phenylacetamide + H2O <=> Phenylacetic acid + Ammonia (R02540, EC 3.5.1.4). Catalysed by amidase: Glaag_0927, Glaag_2212.
  Benzene-1,2,4-triol <=> 2-Maleylacetate. Benzene-1,2,4-triol + Oxygen <=> 2-Maleylacetate (R03891, EC 1.13.11.37). Catalysed by hydroxyquinol 1,2-dioxygenase: Glaag_2383.
  Benzene-1,2,4-triol <=> 3-Hydroxy-cis,cis-muconate. Benzene-1,2,4-triol + Oxygen <=> 3-Hydroxy-cis,cis-muconate (R04061, EC 1.13.11.37). Catalysed by hydroxyquinol 1,2-dioxygenase: Glaag_2383.
  L-Phenylalanine <=> 2-Phenylacetamide. L-Phenylalanine + Oxygen <=> 2-Phenylacetamide + CO2 (R00698, EC 1.11.1.21). Catalysed by catalase-peroxidase: Glaag_2294.
  L-Phenylalanine <=> L-Tyrosine. Tetrahydrobiopterin + L-Phenylalanine + Oxygen <=> Dihydrobiopterin + L-Tyrosine + H2O (R01795, EC 1.14.16.1). Catalysed by phenylalanine-4-hydroxylase: Glaag_1329.
  (S)-4-Hydroxymandelate <=> 4-Hydroxyphenylglyoxylate. (S)-4-Hydroxymandelate + Oxygen <=> 4-Hydroxyphenylglyoxylate + Hydrogen peroxide (R06633, EC 1.1.3.46). Catalysed by 4-hydroxymandelate oxidase: Glaag_2394.
  Mandelonitrile <=> Prunasin. Prunasin + H2O <=> Mandelonitrile + D-Glucose (R02558, EC 3.2.1.21). Catalysed by beta-glucosidase: Glaag_3503, Glaag_3721, Glaag_3726; beta-glucosidase: Glaag_3724.
  Prunasin <=> Amygdalin. Prunasin + D-Glucose <=> Amygdalin + H2O (R02985, EC 3.2.1.21). Catalysed by beta-glucosidase: Glaag_3503, Glaag_3721, Glaag_3726; beta-glucosidase: Glaag_3724.
  Quercetin <=> Isoquercitrin. Isoquercitrin + H2O <=> Quercetin + beta-D-Glucose (R13065, EC 3.2.1.21). Catalysed by beta-glucosidase: Glaag_3503, Glaag_3721, Glaag_3726; beta-glucosidase: Glaag_3724.
  Ferulate <=> Feruloyl-CoA. Ferulate + CoA + ATP <=> Feruloyl-CoA + Products of ATP breakdown (R05744, EC 6.2.1.34). Catalysed by trans-feruloyl-CoA synthase: Glaag_3892.
  4-Coumaryl alcohol <=> p-Hydroxyphenyl lignin (R04007, EC 1.11.1.21). Catalysed by catalase-peroxidase: Glaag_2294.
  Coniferyl alcohol <=> Guaiacyl lignin (R02596, EC 1.11.1.21). Catalysed by catalase-peroxidase: Glaag_2294.
  Sinapyl alcohol <=> Syringyl lignin (R03919, EC 1.11.1.21). Catalysed by catalase-peroxidase: Glaag_2294.
  Itaconate <=> Itaconyl-CoA. ATP + Itaconate + CoA <=> ADP + Orthophosphate + Itaconyl-CoA (R02404, EC 6.2.1.5). Catalysed by succinyl-CoA synthetase alpha subunit: Glaag_1785; succinyl-CoA synthetase beta subunit: Glaag_1784.
  Glycerone phosphate <=> Methylglyoxal. Glycerone phosphate <=> Methylglyoxal + Orthophosphate (R01016, EC 4.2.3.3). Catalysed by methylglyoxal synthase: Glaag_3423.
  D-Fructose 6-phosphate <=> D-Fructose 1,6-bisphosphate. Diphosphate + D-Fructose 6-phosphate <=> Orthophosphate + D-Fructose 1,6-bisphosphate (R00764, EC 2.7.1.90). Catalysed by ATP-dependent phosphofructokinase / diphosphate-dependent phosphofructokinase: Glaag_2174.
  GTP <=> GMP. GTP + H2O <=> GMP + Diphosphate (R00426, EC 3.6.1.9). Catalysed by nucleoside triphosphate diphosphatase: Glaag_3697.
  GTP <=> Guanosine 3'-diphosphate 5'-triphosphate. ATP + GTP <=> AMP + Guanosine 3'-diphosphate 5'-triphosphate (R00429, EC 2.7.6.5). Catalysed by GTP pyrophosphokinase: Glaag_3698; GTP diphosphokinase / guanosine-3',5'-bis(diphosphate) 3'-diphosphatase: Glaag_0440.
  Guanosine 3'-diphosphate 5'-triphosphate <=> Guanosine 3',5'-bis(diphosphate). Guanosine 3'-diphosphate 5'-triphosphate + H2O <=> Guanosine 3',5'-bis(diphosphate) + Orthophosphate (R03409, EC 3.6.1.11, 3.6.1.40). Catalysed by exopolyphosphatase / guanosine-5'-triphosphate,3'-diphosphate pyrophosphatase: Glaag_1028, Glaag_4099.
  Guanosine 3',5'-bis(diphosphate) <=> GDP. Guanosine 3',5'-bis(diphosphate) + H2O <=> GDP + Diphosphate (R00336, EC 3.1.7.2). Catalysed by GTP diphosphokinase / guanosine-3',5'-bis(diphosphate) 3'-diphosphatase: Glaag_0440.
  GDP <=> GTP. GTP + Pyruvate <=> GDP + Phosphoenolpyruvate (R00430, EC 2.7.1.40). Catalysed by pyruvate kinase: Glaag_3440.
  GTP <=> 3',5'-Cyclic GMP. GTP <=> 3',5'-Cyclic GMP + Diphosphate (R00434, EC 4.6.1.1). Catalysed by adenylate cyclase: Glaag_0571, Glaag_1984.
  3',5'-Cyclic GMP <=> GMP. 3',5'-Cyclic GMP + H2O <=> GMP (R01234, EC 3.1.4.17). Catalysed by 3',5'-cyclic-nucleotide phosphodiesterase: Glaag_0429.
  Xanthosine 5'-phosphate <=> Xanthosine. Xanthosine 5'-phosphate + H2O <=> Xanthosine + Orthophosphate (R02719, EC 3.1.3.5). Catalysed by 5'/3'-nucleotidase: Glaag_3838; 5'-nucleotidase / UDP-sugar diphosphatase: Glaag_3547.
  Xanthosine <=> Xanthine. Xanthosine + Orthophosphate <=> Xanthine + alpha-D-Ribose 1-phosphate (R02297, EC 2.4.2.1). Catalysed by purine/pyrimidine-nucleoside phosphorylase: Glaag_2783.
  dGTP <=> dGMP. dGTP + H2O <=> dGMP + Diphosphate (R01855, EC 3.6.1.-). Catalysed by XTP/dITP diphosphohydrolase: Glaag_1064.
  dGTP <=> Deoxyguanosine. dGTP + H2O <=> Deoxyguanosine + Triphosphate (R01856, EC 3.1.5.1). Catalysed by dGTPase: Glaag_2238, Glaag_3780.
  Deoxyguanosine <=> dGMP. dGMP + H2O <=> Deoxyguanosine + Orthophosphate (R01968, EC 3.1.3.5, 3.1.3.89). Catalysed by 5'/3'-nucleotidase: Glaag_3838; 5'-deoxynucleotidase: Glaag_2235; 5'-nucleotidase / UDP-sugar diphosphatase: Glaag_3547.
  Dihydrofolate <=> Folate. Dihydrofolate + NAD+ <=> Folate + NADH + H+ (R02235, EC 1.5.1.3). Catalysed by dihydrofolate reductase: Glaag_3737.
  Folate <=> Tetrahydrofolate. Tetrahydrofolate + 2 NAD+ <=> Folate + 2 NADH + 2 H+ (R00937, EC 1.5.1.3). Catalysed by dihydrofolate reductase: Glaag_3737.
  Tetrahydrofolate <=> 10-Formyltetrahydrofolate. 10-Formyltetrahydrofolate + H2O <=> Formate + Tetrahydrofolate (R00944, EC 3.5.1.10). Catalysed by formyltetrahydrofolate deformylase: Glaag_0559.
  Folinic acid <=> 5,10-Methenyltetrahydrofolate. ATP + Folinic acid + H+ <=> ADP + Orthophosphate + 5,10-Methenyltetrahydrofolate (R02301, EC 6.3.3.2). Catalysed by 5-formyltetrahydrofolate cyclo-ligase: Glaag_0857.
  Tetrahydrofolate <=> 10-Formyltetrahydrofolate. L-Methionyl-tRNA + 10-Formyltetrahydrofolate <=> Tetrahydrofolate + N-Formylmethionyl-tRNA (R03940, EC 2.1.2.9). Catalysed by methionyl-tRNA formyltransferase: Glaag_0022, Glaag_0121.
  Tetrahydrofolate <=> 5,10-Methenyltetrahydrofolate. 5'-Phosphoribosylglycinamide + 5,10-Methenyltetrahydrofolate + H2O <=> 5'-Phosphoribosyl-N-formylglycinamide + Tetrahydrofolate (R04326, EC 2.1.2.2). Catalysed by phosphoribosylglycinamide formyltransferase 1: Glaag_2542.
  Folate <=> Tetrahydrofolate. Tetrahydrofolate + 2 NADP+ <=> Folate + 2 NADPH + 2 H+ (R00940, EC 1.5.1.3). Catalysed by dihydrofolate reductase: Glaag_3737.
  Dihydrofolate <=> Folate. Dihydrofolate + NADP+ <=> Folate + NADPH + H+ (R02236, EC 1.5.1.3). Catalysed by dihydrofolate reductase: Glaag_3737.
  L-Methionine <=> Methanethiol. O-Acetyl-L-homoserine + Methanethiol <=> L-Methionine + Acetate (R00651, EC 2.5.1.49). Catalysed by O-acetylhomoserine (thiol)-lyase: Glaag_0269, Glaag_0687, Glaag_0946.
  Thiosulfate <=> Sulfite. Thiosulfate + Cyanide ion <=> Sulfite + Thiocyanate (R01931, EC 2.8.1.1). Catalysed by thiosulfate/3-mercaptopyruvate sulfurtransferase: Glaag_2041; thiosulfate sulfurtransferase: Glaag_0068.
  P1,P4-Bis(5'-adenosyl)tetraphosphate <=> ADP. P1,P4-Bis(5'-adenosyl)tetraphosphate + H2O <=> 2 ADP (R00125, EC 3.6.1.41). Catalysed by bis(5'-nucleosyl)-tetraphosphatase (symmetrical): Glaag_0930.
  AMP <=> Adenine. AMP + H2O <=> Adenine + D-Ribose 5-phosphate (R00182, EC 3.2.2.4). Catalysed by pyrimidine/purine-5'-nucleotide nucleosidase: Glaag_1138.
  Adenosine <=> Adenine. Adenosine + Orthophosphate <=> Adenine + alpha-D-Ribose 1-phosphate (R01561, EC 2.4.2.1). Catalysed by purine-nucleoside/S-methyl-5'-thioadenosine phosphorylase / adenosine deaminase: Glaag_3064; purine/pyrimidine-nucleoside phosphorylase: Glaag_2783.
  AMP <=> Adenine. AMP + Diphosphate <=> Adenine + 5-Phospho-alpha-D-ribose 1-diphosphate (R00190, EC 2.4.2.7). Catalysed by adenine phosphoribosyltransferase: Glaag_1425.
  ATP <=> AMP. ATP + H2O <=> AMP + Diphosphate (R00087, EC 3.6.1.9). Catalysed by nucleoside triphosphate diphosphatase: Glaag_3697.
  ATP <=> 3',5'-Cyclic AMP. ATP <=> 3',5'-Cyclic AMP + Diphosphate (R00089, EC 4.6.1.1). Catalysed by adenylate cyclase: Glaag_0571, Glaag_1984.
  3',5'-Cyclic AMP <=> AMP. 3',5'-Cyclic AMP + H2O <=> AMP (R00191, EC 3.1.4.17, 3.1.4.53). Catalysed by 3',5'-cyclic-nucleotide phosphodiesterase: Glaag_0429; 3',5'-cyclic-AMP phosphodiesterase: Glaag_0504.
  dATP <=> dADP. dATP + Pyruvate <=> dADP + Phosphoenolpyruvate (R01138, EC 2.7.1.40). Catalysed by pyruvate kinase: Glaag_3440.
  dADP <=> dAMP. ATP + dAMP <=> ADP + dADP (R01547, EC 2.7.4.3). Catalysed by adenylate kinase: Glaag_1430.
  dAMP <=> Deoxyadenosine. dAMP + H2O <=> Deoxyadenosine + Orthophosphate (R02088, EC 3.1.3.5, 3.1.3.89). Catalysed by 5'/3'-nucleotidase: Glaag_3838; 5'-deoxynucleotidase: Glaag_2235; 5'-nucleotidase / UDP-sugar diphosphatase: Glaag_3547.
  Deoxyadenosine <=> Deoxyinosine. Deoxyadenosine + H2O <=> Deoxyinosine + Ammonia (R02556, EC 3.5.4.4). Catalysed by adenosine deaminase: Glaag_2040.
  L-Methionine <=> L-Methionine S-oxide. L-Methionine + Thioredoxin disulfide + H2O <=> L-Methionine S-oxide + Thioredoxin (R02025, EC 1.8.4.14). Catalysed by L-methionine (R)-S-oxide reductase: Glaag_2264.
  Cob(I)yrinate a,c diamide <=> Adenosyl cobyrinate a,c diamide. Cob(I)yrinate a,c diamide + ATP <=> Adenosyl cobyrinate a,c diamide + Triphosphate (R05220, EC 2.5.1.17). Catalysed by cob(I)alamin adenosyltransferase: Glaag_3279.
  1-(5'-Phosphoribosyl)-5-amino-4-imidazolecarboxamide <=> 5-Amino-4-imidazolecarboxyamide. 1-(5'-Phosphoribosyl)-5-amino-4-imidazolecarboxamide + Diphosphate <=> 5-Amino-4-imidazolecarboxyamide + 5-Phospho-alpha-D-ribose 1-diphosphate (R04378, EC 2.4.2.7). Catalysed by adenine phosphoribosyltransferase: Glaag_1425.
  Hypoxanthine <=> Adenine. Adenine + H2O <=> Hypoxanthine + Ammonia (R01244, EC 3.5.4.2). Catalysed by adenine deaminase: Glaag_1948, Glaag_1976.
  Dimethylallyl diphosphate <=> tRNA containing 6-isopentenyladenosine. Dimethylallyl diphosphate + tRNA adenine <=> Diphosphate + tRNA containing 6-isopentenyladenosine (R01122, EC 2.5.1.75). Catalysed by tRNA dimethylallyltransferase: Glaag_0314.
  3-Methyl-2-oxobutanoic acid <=> L-Valine. L-Valine + Pyruvate <=> 3-Methyl-2-oxobutanoic acid + L-Alanine (R01215, EC 2.6.1.66). Catalysed by alanine-synthesizing transaminase: Glaag_2234.
  3-Methyl-2-oxobutanoic acid <=> L-Valine. L-Valine + H2O + NAD+ <=> 3-Methyl-2-oxobutanoic acid + Ammonia + NADH + H+ (R01434, EC 1.4.1.9). Catalysed by leucine dehydrogenase: Glaag_1333.
  3-Methyl-2-oxobutanoic acid <=> [Dihydrolipoyllysine-residue (2-methylpropanoyl)transferase] S-(2-methylpropanoyl)dihydrolipoyllysine. 3-Methyl-2-oxobutanoic acid + Enzyme N6-(lipoyl)lysine <=> [Dihydrolipoyllysine-residue (2-methylpropanoyl)transferase] S-(2-methylpropanoyl)dihydrolipoyllysine + CO2 (R01701, EC 1.2.4.4). Catalysed by 2-oxoisovalerate dehydrogenase E1 component subunit alpha: Glaag_2232; 2-oxoisovalerate dehydrogenase E1 component subunit beta: Glaag_2231.
  2-Oxobutanoate <=> 2-(alpha-Hydroxypropyl)thiamine diphosphate. 2-Oxobutanoate + Thiamin diphosphate <=> 2-(alpha-Hydroxypropyl)thiamine diphosphate + CO2 (R10996, EC 1.2.4.4). Catalysed by 2-oxoisovalerate dehydrogenase E1 component subunit alpha: Glaag_2232; 2-oxoisovalerate dehydrogenase E1 component subunit beta: Glaag_2231.
  2-(alpha-Hydroxypropyl)thiamine diphosphate <=> Enzyme N6-(S-propyldihydrolipoyl)lysine. 2-(alpha-Hydroxypropyl)thiamine diphosphate + Enzyme N6-(lipoyl)lysine <=> Enzyme N6-(S-propyldihydrolipoyl)lysine + Thiamin diphosphate (R10997, EC 1.2.4.4). Catalysed by 2-oxoisovalerate dehydrogenase E1 component subunit alpha: Glaag_2232; 2-oxoisovalerate dehydrogenase E1 component subunit beta: Glaag_2231.
  (S)-3-Methyl-2-oxopentanoic acid <=> L-Isoleucine. L-Isoleucine + NAD+ + H2O <=> (S)-3-Methyl-2-oxopentanoic acid + Ammonia + NADH + H+ (R02196, EC 1.4.1.9). Catalysed by leucine dehydrogenase: Glaag_1333.
  (S)-3-Methyl-2-oxopentanoic acid <=> [Dihydrolipoyllysine-residue (2-methylpropanoyl)transferase] S-(2-methylbutanoyl)dihydrolipoyllysine. (S)-3-Methyl-2-oxopentanoic acid + Enzyme N6-(lipoyl)lysine <=> [Dihydrolipoyllysine-residue (2-methylpropanoyl)transferase] S-(2-methylbutanoyl)dihydrolipoyllysine + CO2 (R04225, EC 1.2.4.4). Catalysed by 2-oxoisovalerate dehydrogenase E1 component subunit alpha: Glaag_2232; 2-oxoisovalerate dehydrogenase E1 component subunit beta: Glaag_2231.
  (S)-2-Methylbutanoyl-CoA <=> [Dihydrolipoyllysine-residue (2-methylpropanoyl)transferase] S-(2-methylbutanoyl)dihydrolipoyllysine. (S)-2-Methylbutanoyl-CoA + Enzyme N6-(dihydrolipoyl)lysine <=> CoA + [Dihydrolipoyllysine-residue (2-methylpropanoyl)transferase] S-(2-methylbutanoyl)dihydrolipoyllysine (R03174, EC 2.3.1.168). Catalysed by 2-oxoisovalerate dehydrogenase E2 component (dihydrolipoyl transacylase): Glaag_2230.
  alpha-D-Glucose <=> D-Fructose (R00878, EC 5.3.1.5). Catalysed by xylose isomerase: Glaag_3717.
  D-Fructose <=> D-Fructose 6-phosphate. ATP + D-Fructose <=> ADP + D-Fructose 6-phosphate (R00760, EC 2.7.1.4). Catalysed by fructokinase: Glaag_3998.
  D-Fructose 1-phosphate <=> Glycerone phosphate. D-Fructose 1-phosphate <=> Glycerone phosphate + D-Glyceraldehyde (R02568, EC 4.1.2.13). Catalysed by fructose-bisphosphate aldolase, class I: Glaag_1024.
  alpha-D-Glucose <=> beta-D-Glucose (R01602, EC 5.1.3.3). Catalysed by aldose 1-epimerase: Glaag_0830, Glaag_1609.
  beta-D-Glucose <=> beta-D-Glucose 6-phosphate. ATP + beta-D-Glucose <=> ADP + beta-D-Glucose 6-phosphate (R01600, EC 2.7.1.2). Catalysed by glucokinase: Glaag_3435.
  alpha-D-Glucose 6-phosphate <=> alpha-D-Glucose. Protein N(pi)-phospho-L-histidine + D-Glucose <=> Protein histidine + alpha-D-Glucose 6-phosphate (R02738, EC 2.7.1.199). Catalysed by sugar PTS system EIIA component: Glaag_2585.
  CTP <=> CMP. CTP + H2O <=> CMP + Diphosphate (R00515, EC 3.6.1.9, 3.6.1.-). Catalysed by nucleoside triphosphate diphosphatase: Glaag_3697; nucleoside triphosphate pyrophosphatase: Glaag_4121.
  CMP <=> Cytosine. CMP + H2O <=> Cytosine + D-Ribose 5-phosphate (R00510, EC 3.2.2.10). Catalysed by pyrimidine/purine-5'-nucleotide nucleosidase: Glaag_1138.
  CMP <=> Cytidine. CMP + H2O <=> Cytidine + Orthophosphate (R00511, EC 3.1.3.5). Catalysed by 5'/3'-nucleotidase: Glaag_3838; 5'-nucleotidase / UDP-sugar diphosphatase: Glaag_3547.
  Cytidine <=> Uridine. Cytidine + H2O <=> Uridine + Ammonia (R01878, EC 3.5.4.5). Catalysed by cytidine deaminase: Glaag_0803.
  Uracil <=> Cytosine. Cytosine + H2O <=> Uracil + Ammonia (R00974, EC 3.5.4.1). Catalysed by cytosine/creatinine deaminase: Glaag_3849.
  Cytidine <=> Cytosine. Cytidine + Orthophosphate <=> Cytosine + alpha-D-Ribose 1-phosphate (R02296, EC 2.4.2.2). Catalysed by purine/pyrimidine-nucleoside phosphorylase: Glaag_2783.
  CMP <=> Cytidine. ATP + Cytidine <=> ADP + CMP (R00513, EC 2.7.1.48). Catalysed by uridine kinase: Glaag_0609.
  CMP <=> Cytidine. UTP + Cytidine <=> UDP + CMP (R00516). Catalysed by uridine kinase: Glaag_0609.
  CMP <=> Cytidine. GTP + Cytidine <=> GDP + CMP (R00517, EC 2.7.1.48). Catalysed by uridine kinase: Glaag_0609.
  CMP <=> Cytidine. dATP + Cytidine <=> dADP + CMP (R01548). Catalysed by uridine kinase: Glaag_0609.
  CMP <=> Cytidine. dGTP + Cytidine <=> dGDP + CMP (R02091). Catalysed by uridine kinase: Glaag_0609.
  CMP <=> Cytidine. dCTP + Cytidine <=> dCDP + CMP (R02371). Catalysed by uridine kinase: Glaag_0609.
  CMP <=> Cytidine. dUTP + Cytidine <=> dUDP + CMP (R02372). Catalysed by uridine kinase: Glaag_0609.
  CDP <=> CMP. ATP + CMP <=> ADP + CDP (R00512, EC 2.7.4.25). Catalysed by CMP/dCMP kinase: Glaag_2518.
  dCTP <=> dUTP. dCTP + H2O <=> dUTP + Ammonia (R02325, EC 3.5.4.13). Catalysed by dCTP deaminase: Glaag_1885.
  dUDP <=> dUMP. ATP + dUMP <=> ADP + dUDP (R02098, EC 2.7.4.9). Catalysed by dTMP kinase: Glaag_2150.
  D-Proline <=> 1-Pyrroline-2-carboxylate. D-Proline + Oxygen <=> 1-Pyrroline-2-carboxylate + Hydrogen peroxide (R02894, EC 1.4.3.3). Catalysed by D-amino-acid oxidase: Glaag_3790.
  Glutaconyl-1-CoA <=> Crotonoyl-CoA. Glutaconyl-1-CoA <=> Crotonoyl-CoA + CO2 (R03028, EC 1.3.8.6, 7.2.4.5). Catalysed by carboxybiotin decarboxylase: Glaag_1317.
  D-Lysine <=> 6-Amino-2-oxohexanoate. D-Lysine + 2-Oxo acid <=> 6-Amino-2-oxohexanoate + D-Amino acid (R02851, EC 2.6.1.21). Catalysed by D-alanine transaminase: Glaag_0266.
  L-Serine <=> D-Serine (R00589, EC 5.1.1.10). Catalysed by amino-acid racemase: Glaag_0005.
  L-Serine <=> Dehydroalanine. L-Serine <=> Dehydroalanine + H2O (R00590, EC 4.3.1.17). Catalysed by L-serine dehydratase: Glaag_2707.
  L-Serine <=> 5,10-Methylenetetrahydromethanopterin. L-Serine + 5,6,7,8-Tetrahydromethanopterin <=> 5,10-Methylenetetrahydromethanopterin + Glycine + H2O (R09099, EC 2.1.2.1). Catalysed by glycine hydroxymethyltransferase: Glaag_3099.
  N-Acetyl-D-glucosamine <=> N-Acetyl-alpha-D-glucosamine 1-phosphate. N-Acetyl-D-glucosamine + ATP <=> N-Acetyl-alpha-D-glucosamine 1-phosphate + ADP (R08968, EC 2.7.1.162, 2.7.1.-). Catalysed by N-acetylmuramate 1-kinase: Glaag_0936.
  Chitobiose <=> N-Acetyl-D-glucosamine. Chitobiose + H2O <=> 2 N-Acetyl-D-glucosamine (R00022, EC 3.2.1.52). Catalysed by beta-N-acetylhexosaminidase: Glaag_2613, Glaag_4041.
  Uroporphyrinogen I <=> Coproporphyrinogen I. Uroporphyrinogen I <=> Coproporphyrinogen I + 4 CO2 (R04972, EC 4.1.1.37). Catalysed by uroporphyrinogen decarboxylase: Glaag_0157.
  Heme <=> Heme O. Heme + H2O + trans,trans-Farnesyl diphosphate <=> Heme O + Diphosphate (R07411, EC 2.5.1.141). Catalysed by heme o synthase: Glaag_3104, Glaag_4196.
  Heme O <=> Heme A. Heme O + H2O + 2 Acceptor <=> Heme A + 2 Reduced acceptor (R07412, EC 1.17.99.9). Catalysed by heme a synthase: Glaag_4197.
  Hydroxyproline <=> L-1-Pyrroline-3-hydroxy-5-carboxylate. Hydroxyproline + NAD+ <=> L-1-Pyrroline-3-hydroxy-5-carboxylate + NADH + H+ (R03291, EC 1.5.1.2). Catalysed by pyrroline-5-carboxylate reductase: Glaag_3710.
  Hydroxyproline <=> L-1-Pyrroline-3-hydroxy-5-carboxylate. Hydroxyproline + NADP+ <=> L-1-Pyrroline-3-hydroxy-5-carboxylate + NADPH + H+ (R03293, EC 1.5.1.2). Catalysed by pyrroline-5-carboxylate reductase: Glaag_3710.
  alpha-D-Ribose 1-phosphate <=> D-Ribose 5-phosphate (R01057, EC 5.4.2.2). Catalysed by phosphoglucomutase: Glaag_2064.
  UMP <=> UTP. UTP + H2O <=> UMP + Diphosphate (R00662, EC 3.6.1.9, 3.6.1.-). Catalysed by nucleoside triphosphate diphosphatase: Glaag_3697; nucleoside triphosphate pyrophosphatase: Glaag_4121; UTP pyrophosphatase: Glaag_3006.
  UMP <=> Uridine. UMP + H2O <=> Uridine + Orthophosphate (R00963, EC 3.1.3.5). Catalysed by 5'/3'-nucleotidase: Glaag_3838; 5'-nucleotidase / UDP-sugar diphosphatase: Glaag_3547.
  UMP <=> Uracil. UMP + Diphosphate <=> Uracil + 5-Phospho-alpha-D-ribose 1-diphosphate (R00966, EC 2.4.2.9). Catalysed by uracil phosphoribosyltransferase: Glaag_0092.
  UMP <=> Uridine. UTP + Uridine <=> UDP + UMP (R00967). Catalysed by uridine kinase: Glaag_0609.
  UMP <=> Uridine. GTP + Uridine <=> GDP + UMP (R00968, EC 2.7.1.48). Catalysed by uridine kinase: Glaag_0609.
  UMP <=> Uridine. ITP + Uridine <=> IDP + UMP (R00970). Catalysed by uridine kinase: Glaag_0609.
  UMP <=> Uridine. dGTP + Uridine <=> dGDP + UMP (R01880). Catalysed by uridine kinase: Glaag_0609.
  UMP <=> Uridine. dTTP + Uridine <=> dTDP + UMP (R02097). Catalysed by uridine kinase: Glaag_0609.
  UMP <=> Uridine. dCTP + Uridine <=> dCDP + UMP (R02327). Catalysed by uridine kinase: Glaag_0609.
  UMP <=> Uridine. dUTP + Uridine <=> dUDP + UMP (R02332). Catalysed by uridine kinase: Glaag_0609.
  UMP <=> Uracil. UMP + H2O <=> Uracil + D-Ribose 5-phosphate (R12955, EC 3.2.2.10). Catalysed by pyrimidine/purine-5'-nucleotide nucleosidase: Glaag_1138.
  Riboflavin <=> FMN. FMN + H2O <=> Riboflavin + Orthophosphate (R00548, EC 3.1.3.102, 3.1.3.2). Catalysed by tartrate-resistant acid phosphatase type 5: Glaag_0040; FMN hydrolase / 5-amino-6-(5-phospho-D-ribitylamino)uracil phosphatase: Glaag_0208.
  Thiamin diphosphate <=> Thiamin monophosphate. Thiamin diphosphate + H2O <=> Thiamin monophosphate + Orthophosphate (R00615, EC 3.6.1.-). Catalysed by ribosome biogenesis GTPase / thiamine phosphate phosphatase: Glaag_0882.
  Thiamin diphosphate <=> Thiamin triphosphate. Thiamin diphosphate + ADP <=> Thiamin triphosphate + AMP (R11319, EC 2.7.4.3). Catalysed by adenylate kinase: Glaag_1430.
  Inositol 1-phosphate <=> myo-Inositol. Inositol 1-phosphate + H2O <=> myo-Inositol + Orthophosphate (R01185, EC 3.1.3.25). Catalysed by myo-inositol-1(or 4)-monophosphatase: Glaag_3172.
  Menaquinone <=> Menaquinol. Menaquinone + H+ + NADH <=> Menaquinol + NAD+ (R02964, EC 1.6.5.2). Catalysed by NAD(P)H dehydrogenase (quinone): Glaag_2537; NAD(P)H dehydrogenase (quinone): Glaag_1932.
  4-Hydroxybenzaldehyde <=> 4-Cresol. 4-Cresol + 4 Oxidized azurin + H2O <=> 4-Hydroxybenzaldehyde + 4 Reduced azurin + 4 H+ (R02675, EC 1.17.9.1). Catalysed by 4-cresol dehydrogenase (hydroxylating) flavoprotein subunit: Glaag_3201.
  2-Polyprenyl-6-methoxy-1,4-benzoquinone <=> 2-Polyprenyl-3-methyl-6-methoxy-1,4-benzoquinone. 2-Polyprenyl-6-methoxy-1,4-benzoquinone + S-Adenosyl-L-methionine <=> 2-Polyprenyl-3-methyl-6-methoxy-1,4-benzoquinone + S-Adenosyl-L-homocysteine (R08774). Catalysed by demethylmenaquinone methyltransferase / 2-methoxy-6-polyprenyl-1,4-benzoquinol methylase: Glaag_4088.
  2-Polyprenyl-3-methyl-6-methoxy-1,4-benzoquinone <=> 2-Polyprenyl-3-methyl-5-hydroxy-6-methoxy-1,4-benzoquinone. 2-Polyprenyl-3-methyl-6-methoxy-1,4-benzoquinone + Reduced acceptor + Oxygen <=> 2-Polyprenyl-3-methyl-5-hydroxy-6-methoxy-1,4-benzoquinone + Acceptor + H2O (R08775, EC 1.14.13.-). Catalysed by 3-demethoxyubiquinol 3-hydroxylase: Glaag_1707.
  Links Ubiquinol and Ubiquinone. 2 Ubiquinol + Oxygen + 4 H+ <=> 2 Ubiquinone + 2 H2O + 4 H+ (R11325, EC 7.1.1.7). Catalysed by cytochrome bd ubiquinol oxidase subunit I: Glaag_2938; cytochrome bd ubiquinol oxidase subunit II: Glaag_2937.
  Links Ubiquinol and Ubiquinone. 2 Ubiquinol + Oxygen + 8 H+ <=> 2 Ubiquinone + 2 H2O + 8 H+ (R11335, EC 7.1.1.3). Catalysed by cytochrome o ubiquinol oxidase subunit II: Glaag_3108; cytochrome o ubiquinol oxidase subunit I: Glaag_3107.
  meso-2,6-Diaminoheptanedioate <=> UDP-N-acetylmuramoyl-L-alanyl-gamma-D-glutamyl-meso-2,6-diaminopimelate. ATP + UDP-N-acetylmuramoyl-L-alanyl-D-glutamate + meso-2,6-Diaminoheptanedioate <=> ADP + Orthophosphate + UDP-N-acetylmuramoyl-L-alanyl-gamma-D-glutamyl-meso-2,6-diaminopimelate (R02788, EC 6.3.2.13). Catalysed by UDP-N-acetylmuramoyl-L-alanyl-D-glutamate--2,6-diaminopimelate ligase: Glaag_0840.
  UDP-N-acetylmuramoyl-L-alanyl-gamma-D-glutamyl-meso-2,6-diaminopimelate <=> UDP-N-acetylmuramoyl-L-alanyl-D-glutamyl-6-carboxy-L-lysyl-D-alanyl-D-alanine. ATP + UDP-N-acetylmuramoyl-L-alanyl-gamma-D-glutamyl-meso-2,6-diaminopimelate + D-Alanyl-D-alanine <=> ADP + Orthophosphate + UDP-N-acetylmuramoyl-L-alanyl-D-glutamyl-6-carboxy-L-lysyl-D-alanyl-D-alanine (R04617, EC 6.3.2.10). Catalysed by UDP-N-acetylmuramoyl-tripeptide--D-alanyl-D-alanine ligase: Glaag_0841.
  UDP-N-acetylmuramoyl-L-alanyl-D-glutamyl-6-carboxy-L-lysyl-D-alanyl-D-alanine <=> Undecaprenyl-diphospho-N-acetylmuramoyl-L-alanyl-D-glutamyl-meso-2,6-diaminopimeloyl-D-alanyl-D-alanine. UDP-N-acetylmuramoyl-L-alanyl-D-glutamyl-6-carboxy-L-lysyl-D-alanyl-D-alanine + di-trans,poly-cis-Undecaprenyl phosphate <=> UMP + Undecaprenyl-diphospho-N-acetylmuramoyl-L-alanyl-D-glutamyl-meso-2,6-diaminopimeloyl-D-alanyl-D-alanine (R05630, EC 2.7.8.13). Catalysed by phospho-N-acetylmuramoyl-pentapeptide-transferase: Glaag_0842.
  Undecaprenyl-diphospho-N-acetylmuramoyl-L-alanyl-D-glutamyl-meso-2,6-diaminopimeloyl-D-alanyl-D-alanine <=> Undecaprenyl-diphospho-N-acetylmuramoyl-(N-acetylglucosamine)-L-alanyl-D-glutamyl-meso-2,6-diaminopimeloyl-D-alanyl-D-alanine. Undecaprenyl-diphospho-N-acetylmuramoyl-L-alanyl-D-glutamyl-meso-2,6-diaminopimeloyl-D-alanyl-D-alanine + UDP-N-acetyl-alpha-D-glucosamine <=> Undecaprenyl-diphospho-N-acetylmuramoyl-(N-acetylglucosamine)-L-alanyl-D-glutamyl-meso-2,6-diaminopimeloyl-D-alanyl-D-alanine + UDP (R05032, EC 2.4.1.227). Catalysed by UDP-N-acetylglucosamine--N-acetylmuramyl-(pentapeptide) pyrophosphoryl-undecaprenol N-acetylglucosamine transferase: Glaag_0845.
  UDP-glucose <=> D-Glucose 1-phosphate. UDP-glucose + H2O <=> UMP + D-Glucose 1-phosphate (R00287, EC 3.6.1.9). Catalysed by nucleoside triphosphate diphosphatase: Glaag_3697.
  Sucrose <=> D-Glucose 1-phosphate. Sucrose + Orthophosphate <=> D-Fructose + D-Glucose 1-phosphate (R00803, EC 2.4.1.7). Catalysed by sucrose phosphorylase: Glaag_2101.
  Sucrose <=> D-Fructose. Sucrose + Amylose <=> D-Fructose + Amylose (R01823, EC 2.4.1.4). Catalysed by amylosucrase: Glaag_3800.
  alpha,alpha-Trehalose <=> D-Glucose. alpha,alpha-Trehalose + H2O <=> 2 D-Glucose (R00010, EC 3.2.1.28). Catalysed by alpha,alpha-trehalase: Glaag_1810.

The pathway described above: Metabolic pathways - Glaciecola sp. 4H-3-7+YE-5
KEGG pathway gag01100
